One subsystem of Genome-scale model of Yarrowia lipolytica W29 (yhong075-sketch/iyali26_gem), a genome-scale metabolic model of Yarrowia lipolytica: 55 reactions.

1. laurate transport, cytoplasm-ER membrane
   laurate [cytoplasm] <-> laurate [endosomal membrane]

2. myristate transport, cytoplasm-ER membrane
   myristate [cytoplasm] <-> myristate [endosomal membrane]

3. palmitate transport, cytoplasm-ER membrane
   palmitate [cytoplasm] <-> palmitate [endosomal membrane]

4. palmitoleate transport, cytoplasm-ER membrane
   palmitoleate [cytoplasm] <-> palmitoleate [endosomal membrane]

5. stearate transport, cytoplasm-ER membrane
   stearate [cytoplasm] <-> stearate [endosomal membrane]

6. oleate transport, cytoplasm-ER membrane
   oleate [cytoplasm] <-> oleate [endosomal membrane]

7. malonyl-CoA transport, cytoplasm-ER membrane
   malonyl-CoA [cytoplasm] <-> malonyl-CoA [endosomal membrane]

8. lauroyl-CoA transport, cytoplasm-ER membrane
   lauroyl-CoA [cytoplasm] <-> lauroyl-CoA [endosomal membrane]

9. myristoyl-CoA transport, cytoplasm-ER membrane
   myristoyl-CoA [cytoplasm] <-> myristoyl-CoA [endosomal membrane]

10. palmitoyl-CoA transport, cytoplasm-ER membrane
   palmitoyl-CoA [cytoplasm] <-> palmitoyl-CoA [endosomal membrane]

11. palmitoleoyl-CoA transport, cytoplasm-ER membrane
   palmitoleoyl-CoA [cytoplasm] <-> palmitoleoyl-CoA [endosomal membrane]

12. stearoyl-CoA transport, cytoplasm-ER membrane, EC 3.6.3.47
   stearoyl-CoA [cytoplasm] <-> stearoyl-CoA [endosomal membrane]

13. oleoyl-CoA transport, cytoplasm-ER membrane
   oleoyl-CoA [cytoplasm] <-> oleoyl-CoA [endosomal membrane]

14. icosanoyl-CoA transport, cytoplasm-ER membrane
   icosanoyl-CoA [cytoplasm] <-> icosanoyl-CoA [endosomal membrane]

15. docosanoyl-CoA transport, cytoplasm-ER membrane
   docosanoyl-CoA [cytoplasm] <-> docosanoyl-CoA [endosomal membrane]

16. tetracosanoyl-CoA transport, cytoplasm-ER membrane
   tetracosanoyl-CoA [cytoplasm] <-> tetracosanoyl-CoA [endosomal membrane]

17. hexacosanoyl-CoA transport, cytoplasm-ER membrane
   hexacosanoyl-CoA [cytoplasm] <-> hexacosanoyl-CoA [endosomal membrane]

18. H+ transport, cytoplasm-ER membrane
   H+_p+1 [cytoplasm] <-> H+_p+1 [endosomal membrane]

19. H2O transport, cytoplasm-ER membrane
   H2O [cytoplasm] <-> H2O [endosomal membrane]

20. CO2 transport, cytoplasm-ER membrane
   CO2 [cytoplasm] <-> CO2 [endosomal membrane]

21. coenzyme A transport, cytoplasm-ER membrane
   CoA [cytoplasm] <-> CoA [endosomal membrane]

22. NADPH transport, cytoplasm-ER membrane
   NADPH [cytoplasm] <-> NADPH [endosomal membrane]

23. NADP(+) transport, cytoplasm-ER membrane
   NADP(+)_C21H28N7O17P3 [cytoplasm] <-> NADP(+)_C21H28N7O17P3 [endosomal membrane]

24. O2 transport, cytoplasm-ER membrane
   oxygen [cytoplasm] <-> oxygen [endosomal membrane]

25. NADH transport, cytoplasm-ER membrane
   NADH [cytoplasm] <-> NADH [endosomal membrane]

26. NAD transport, cytoplasm-ER membrane
   NAD [cytoplasm] <-> NAD [endosomal membrane]

27. glycerol 3-phosphate transport, cytoplasm-ER membrane
   glycerol 3-phosphate [cytoplasm] <-> glycerol 3-phosphate [endosomal membrane]

28. dihydroxyacetone phosphate transport, cytoplasm-ER membrane
   dihydroxyacetone phosphate [cytoplasm] <-> dihydroxyacetone phosphate [endosomal membrane]

29. diphosphate transport, cytoplasm-ER membrane
   diphosphate [cytoplasm] <-> diphosphate [endosomal membrane]

30. phosphate transport, cytoplasm-ER membrane
   phosphate [cytoplasm] <-> phosphate [endosomal membrane]

31. CTP transport, cytoplasm-ER membrane
   CTP [cytoplasm] <-> CTP [endosomal membrane]

32. CDP transport, cytoplasm-ER membrane
   CDP [cytoplasm] <-> CDP [endosomal membrane]

33. CMP transport, cytoplasm-ER membrane
   CMP [cytoplasm] <-> CMP [endosomal membrane]

34. CDP-ethanolamine transport, cytoplasm-ER membrane
   CDP-ethanolamine [cytoplasm] <-> CDP-ethanolamine [endosomal membrane]

35. CDP-choline transport, cytoplasm-ER membrane
   CDP-choline [cytoplasm] <-> CDP-choline [endosomal membrane]

36. ATP transport, cytoplasm-ER membrane
   ATP [cytoplasm] <-> ATP [endosomal membrane]

37. AMP transport, cytoplasm-ER membrane
   AMP [cytoplasm] <-> AMP [endosomal membrane]

38. L-serine transport, cytoplasm-ER membrane
   L-serine [cytoplasm] <-> L-serine [endosomal membrane]

39. myo-inositol transport, cytoplasm-ER membrane
   myo-inositol [cytoplasm] <-> myo-inositol [endosomal membrane]

40. S-adenosyl-L-methionine transport, cytoplasm-ER membrane
   S-adenosyl-L-methionine [cytoplasm] <-> S-adenosyl-L-methionine [endosomal membrane]

41. S-adenosyl-L-homocysteine transport, cytoplasm-ER membrane
   S-adenosyl-L-homocysteine [cytoplasm] <-> S-adenosyl-L-homocysteine [endosomal membrane]

42. episterol transport, cytoplasm-ER membrane
   episterol [cytoplasm] <-> episterol [endosomal membrane]

43. fecosterol transport, cytoplasm-ER membrane
   fecosterol [cytoplasm] <-> fecosterol [endosomal membrane]

44. lanosterol transport, cytoplasm-ER membrane
   lanosterol [cytoplasm] <-> lanosterol [endosomal membrane]

45. ergosterol transport, cytoplasm-ER membrane
   ergosterol [cytoplasm] <-> ergosterol [endosomal membrane]

46. zymosterol transport, cytoplasm-ER membrane
   zymosterol [cytoplasm] <-> zymosterol [endosomal membrane]

47. sn-glycero-3-phosphocholine transport, ER membrane-cytoplasm
   sn-glycero-3-phosphocholine [endosomal membrane] <-> sn-glycero-3-phosphocholine [cytoplasm]

48. phosphatidyl-L-serine transport, ER membrane-cytoplasm
   phosphatidyl-L-serine [endosomal membrane] <-> phosphatidyl-L-serine [cytoplasm]

49. phosphatidylcholine transport, ER membrane-cytoplasm
   phosphatidylcholine [endosomal membrane] <-> phosphatidylcholine [cytoplasm]

50. phosphatidylethanolamine transport, ER membrane-cytoplasm
   phosphatidylethanolamine [endosomal membrane] <-> phosphatidylethanolamine [cytoplasm]

51. triglyceride transport, ER membrane-cytoplasm
   triglyceride [endosomal membrane] <-> triglyceride [cytoplasm]

52. diglyceride transport, cytoplasm-ER membrane
   diglyceride [cytoplasm] <-> diglyceride [endosomal membrane]

53. 1-phosphatidyl-1D-myo-inositol transport, cytoplasm-ER membrane
   1-phosphatidyl-1D-myo-inositol [cytoplasm] <-> 1-phosphatidyl-1D-myo-inositol [endosomal membrane]

54. linoleoyl-CoA transport, cytoplasm-ER membrane
   linoleoyl-CoA [cytoplasm] <-> linoleoyl-CoA [endosomal membrane]

55. Glyceron phosphate transport
   acylglycerone phosphate [endosomal membrane] <-> Glyceron phosphate [cytoplasm]

Subsystem: Transport, ER membrane